Organism: Saccharomyces cerevisiae S288C

## Reactions catalysed
CL(15:0/15:1(11Z)/16:0/18:0) + Water => Pentadecanoic acid + MLCL(0:0/15:1(11Z)/16:0/18:0)
CL(15:0/15:1(11Z)/16:0/18:1(11Z)) + Water => Pentadecanoic acid + MLCL(0:0/15:1(11Z)/16:0/18:1(11Z))
CL(15:0/15:1(11Z)/16:0/18:1(9Z)) + Water => Pentadecanoic acid + MLCL(0:0/15:1(11Z)/16:0/18:1(9Z))
CL(15:0/15:1(11Z)/16:0/20:0) + Water => Pentadecanoic acid + MLCL(0:0/15:1(11Z)/16:0/20:0)
CL(15:0/15:1(11Z)/16:0/20:1(11Z)) + Water => Pentadecanoic acid + MLCL(0:0/15:1(11Z)/16:0/20:1(11Z))
CL(15:0/15:1(11Z)/16:0/20:1(13Z)) + Water => Pentadecanoic acid + MLCL(0:0/15:1(11Z)/16:0/20:1(13Z))
CL(15:0/15:1(11Z)/16:0/22:0) + Water => Pentadecanoic acid + MLCL(0:0/15:1(11Z)/16:0/22:0)
CL(15:0/15:1(11Z)/16:0/22:1(11Z)) + Water => Pentadecanoic acid + MLCL(0:0/15:1(11Z)/16:0/22:1(11Z))
CL(15:0/15:1(11Z)/16:0/22:1(9Z)) + Water => Pentadecanoic acid + MLCL(0:0/15:1(11Z)/16:0/22:1(9Z))
CL(15:0/15:1(11Z)/16:0/24:0) + Water => Pentadecanoic acid + MLCL(0:0/15:1(11Z)/16:0/24:0)
CL(15:0/15:1(11Z)/16:0/24:1(11Z)) + Water => Pentadecanoic acid + MLCL(0:0/15:1(11Z)/16:0/24:1(11Z))
CL(15:0/15:1(11Z)/16:0/24:1(9Z)) + Water => Pentadecanoic acid + MLCL(0:0/15:1(11Z)/16:0/24:1(9Z))
CL(15:0/15:1(11Z)/16:0/26:0) + Water => Pentadecanoic acid + MLCL(0:0/15:1(11Z)/16:0/26:0)
CL(15:0/15:1(11Z)/16:0/26:1(11Z)) + Water => Pentadecanoic acid + MLCL(0:0/15:1(11Z)/16:0/26:1(11Z))
CL(15:0/15:1(11Z)/16:0/26:1(9Z)) + Water => Pentadecanoic acid + MLCL(0:0/15:1(11Z)/16:0/26:1(9Z))
CL(15:0/15:1(11Z)/16:1(11Z)/16:1(11Z)) + Water => Pentadecanoic acid + MLCL(0:0/15:1(11Z)/16:1(11Z)/16:1(11Z))
CL(15:0/15:1(11Z)/16:1(11Z)/16:1(9Z)) + Water => Pentadecanoic acid + MLCL(0:0/15:1(11Z)/16:1(11Z)/16:1(9Z))
CL(15:0/15:1(11Z)/16:1(11Z)/18:0) + Water => Pentadecanoic acid + MLCL(0:0/15:1(11Z)/16:1(11Z)/18:0)
CL(15:0/15:1(11Z)/16:1(11Z)/18:1(11Z)) + Water => Pentadecanoic acid + MLCL(0:0/15:1(11Z)/16:1(11Z)/18:1(11Z))
CL(15:0/15:1(11Z)/16:1(11Z)/18:1(9Z)) + Water => Pentadecanoic acid + MLCL(0:0/15:1(11Z)/16:1(11Z)/18:1(9Z))
CL(15:0/15:1(11Z)/16:1(11Z)/20:0) + Water => Pentadecanoic acid + MLCL(0:0/15:1(11Z)/16:1(11Z)/20:0)
CL(15:0/15:1(11Z)/16:1(11Z)/20:1(11Z)) + Water => Pentadecanoic acid + MLCL(0:0/15:1(11Z)/16:1(11Z)/20:1(11Z))
CL(15:0/15:1(11Z)/16:1(11Z)/20:1(13Z)) + Water => Pentadecanoic acid + MLCL(0:0/15:1(11Z)/16:1(11Z)/20:1(13Z))
CL(15:0/15:1(11Z)/16:1(11Z)/22:0) + Water => Pentadecanoic acid + MLCL(0:0/15:1(11Z)/16:1(11Z)/22:0)
CL(15:0/15:1(11Z)/16:1(11Z)/22:1(11Z)) + Water => Pentadecanoic acid + MLCL(0:0/15:1(11Z)/16:1(11Z)/22:1(11Z))
CL(15:0/15:1(11Z)/16:1(11Z)/22:1(9Z)) + Water => Pentadecanoic acid + MLCL(0:0/15:1(11Z)/16:1(11Z)/22:1(9Z))
CL(15:0/15:1(11Z)/16:1(11Z)/24:0) + Water => Pentadecanoic acid + MLCL(0:0/15:1(11Z)/16:1(11Z)/24:0)
CL(15:0/15:1(11Z)/16:1(11Z)/24:1(11Z)) + Water => Pentadecanoic acid + MLCL(0:0/15:1(11Z)/16:1(11Z)/24:1(11Z))
CL(15:0/15:1(11Z)/16:1(11Z)/24:1(9Z)) + Water => Pentadecanoic acid + MLCL(0:0/15:1(11Z)/16:1(11Z)/24:1(9Z))
CL(15:0/15:1(11Z)/16:1(11Z)/26:0) + Water => Pentadecanoic acid + MLCL(0:0/15:1(11Z)/16:1(11Z)/26:0)
CL(15:0/15:1(11Z)/16:1(11Z)/26:1(11Z)) + Water => Pentadecanoic acid + MLCL(0:0/15:1(11Z)/16:1(11Z)/26:1(11Z))
CL(15:0/15:1(11Z)/16:1(11Z)/26:1(9Z)) + Water => Pentadecanoic acid + MLCL(0:0/15:1(11Z)/16:1(11Z)/26:1(9Z))
CL(15:0/15:1(11Z)/16:1(9Z)/16:1(11Z)) + Water => Pentadecanoic acid + MLCL(0:0/15:1(11Z)/16:1(9Z)/16:1(11Z))
CL(15:0/15:1(11Z)/16:1(9Z)/16:1(9Z)) + Water => Pentadecanoic acid + MLCL(0:0/15:1(11Z)/16:1(9Z)/16:1(9Z))
CL(15:0/15:1(11Z)/16:1(9Z)/18:0) + Water => Pentadecanoic acid + MLCL(0:0/15:1(11Z)/16:1(9Z)/18:0)
CL(15:0/15:1(11Z)/16:1(9Z)/18:1(11Z)) + Water => Pentadecanoic acid + MLCL(0:0/15:1(11Z)/16:1(9Z)/18:1(11Z))
CL(15:0/15:1(11Z)/16:1(9Z)/18:1(9Z)) + Water => Pentadecanoic acid + MLCL(0:0/15:1(11Z)/16:1(9Z)/18:1(9Z))
CL(15:0/15:1(11Z)/16:1(9Z)/20:0) + Water => Pentadecanoic acid + MLCL(0:0/15:1(11Z)/16:1(9Z)/20:0)
CL(15:0/15:1(11Z)/16:1(9Z)/20:1(11Z)) + Water => Pentadecanoic acid + MLCL(0:0/15:1(11Z)/16:1(9Z)/20:1(11Z))
CL(15:0/15:1(11Z)/16:1(9Z)/20:1(13Z)) + Water => Pentadecanoic acid + MLCL(0:0/15:1(11Z)/16:1(9Z)/20:1(13Z))
CL(15:0/15:1(11Z)/16:1(9Z)/22:0) + Water => Pentadecanoic acid + MLCL(0:0/15:1(11Z)/16:1(9Z)/22:0)
CL(15:0/15:1(11Z)/16:1(9Z)/22:1(11Z)) + Water => Pentadecanoic acid + MLCL(0:0/15:1(11Z)/16:1(9Z)/22:1(11Z))
CL(15:0/15:1(11Z)/16:1(9Z)/22:1(9Z)) + Water => Pentadecanoic acid + MLCL(0:0/15:1(11Z)/16:1(9Z)/22:1(9Z))
CL(15:0/15:1(11Z)/16:1(9Z)/24:0) + Water => Pentadecanoic acid + MLCL(0:0/15:1(11Z)/16:1(9Z)/24:0)
CL(15:0/15:1(11Z)/16:1(9Z)/24:1(11Z)) + Water => Pentadecanoic acid + MLCL(0:0/15:1(11Z)/16:1(9Z)/24:1(11Z))
CL(15:0/15:1(11Z)/16:1(9Z)/24:1(9Z)) + Water => Pentadecanoic acid + MLCL(0:0/15:1(11Z)/16:1(9Z)/24:1(9Z))
CL(15:0/15:1(11Z)/16:1(9Z)/26:0) + Water => Pentadecanoic acid + MLCL(0:0/15:1(11Z)/16:1(9Z)/26:0)
CL(15:0/15:1(11Z)/16:1(9Z)/26:1(11Z)) + Water => Pentadecanoic acid + MLCL(0:0/15:1(11Z)/16:1(9Z)/26:1(11Z))
CL(15:0/15:1(11Z)/16:1(9Z)/26:1(9Z)) + Water => Pentadecanoic acid + MLCL(0:0/15:1(11Z)/16:1(9Z)/26:1(9Z))
CL(15:0/15:1(11Z)/18:0/18:0) + Water => Pentadecanoic acid + MLCL(0:0/15:1(11Z)/18:0/18:0)
CL(15:0/15:1(11Z)/18:0/18:1(11Z)) + Water => Pentadecanoic acid + MLCL(0:0/15:1(11Z)/18:0/18:1(11Z))
CL(15:0/15:1(11Z)/18:0/18:1(9Z)) + Water => Pentadecanoic acid + MLCL(0:0/15:1(11Z)/18:0/18:1(9Z))
CL(15:0/15:1(11Z)/18:0/20:0) + Water => Pentadecanoic acid + MLCL(0:0/15:1(11Z)/18:0/20:0)
CL(15:0/15:1(11Z)/18:0/20:1(11Z)) + Water => Pentadecanoic acid + MLCL(0:0/15:1(11Z)/18:0/20:1(11Z))
CL(15:0/15:1(11Z)/18:0/20:1(13Z)) + Water => Pentadecanoic acid + MLCL(0:0/15:1(11Z)/18:0/20:1(13Z))
CL(15:0/15:1(11Z)/18:0/22:0) + Water => Pentadecanoic acid + MLCL(0:0/15:1(11Z)/18:0/22:0)
CL(15:0/15:1(11Z)/18:0/22:1(11Z)) + Water => Pentadecanoic acid + MLCL(0:0/15:1(11Z)/18:0/22:1(11Z))
CL(15:0/15:1(11Z)/18:0/22:1(9Z)) + Water => Pentadecanoic acid + MLCL(0:0/15:1(11Z)/18:0/22:1(9Z))
CL(15:0/15:1(11Z)/18:0/24:0) + Water => Pentadecanoic acid + MLCL(0:0/15:1(11Z)/18:0/24:0)
CL(15:0/15:1(11Z)/18:0/24:1(11Z)) + Water => Pentadecanoic acid + MLCL(0:0/15:1(11Z)/18:0/24:1(11Z))
CL(15:0/15:1(11Z)/18:0/24:1(9Z)) + Water => Pentadecanoic acid + MLCL(0:0/15:1(11Z)/18:0/24:1(9Z))
CL(15:0/15:1(11Z)/18:1(11Z)/18:1(11Z)) + Water => Pentadecanoic acid + MLCL(0:0/15:1(11Z)/18:1(11Z)/18:1(11Z))
CL(15:0/15:1(11Z)/18:1(11Z)/18:1(9Z)) + Water => Pentadecanoic acid + MLCL(0:0/15:1(11Z)/18:1(11Z)/18:1(9Z))
CL(15:0/15:1(11Z)/18:1(11Z)/20:0) + Water => Pentadecanoic acid + MLCL(0:0/15:1(11Z)/18:1(11Z)/20:0)
CL(15:0/15:1(11Z)/18:1(11Z)/20:1(11Z)) + Water => Pentadecanoic acid + MLCL(0:0/15:1(11Z)/18:1(11Z)/20:1(11Z))
CL(15:0/15:1(11Z)/18:1(11Z)/20:1(13Z)) + Water => Pentadecanoic acid + MLCL(0:0/15:1(11Z)/18:1(11Z)/20:1(13Z))
CL(15:0/15:1(11Z)/18:1(11Z)/22:0) + Water => Pentadecanoic acid + MLCL(0:0/15:1(11Z)/18:1(11Z)/22:0)
CL(15:0/15:1(11Z)/18:1(11Z)/22:1(11Z)) + Water => Pentadecanoic acid + MLCL(0:0/15:1(11Z)/18:1(11Z)/22:1(11Z))
CL(15:0/15:1(11Z)/18:1(11Z)/22:1(9Z)) + Water => Pentadecanoic acid + MLCL(0:0/15:1(11Z)/18:1(11Z)/22:1(9Z))
CL(15:0/15:1(11Z)/18:1(11Z)/24:0) + Water => Pentadecanoic acid + MLCL(0:0/15:1(11Z)/18:1(11Z)/24:0)
CL(15:0/15:1(11Z)/18:1(11Z)/24:1(11Z)) + Water => Pentadecanoic acid + MLCL(0:0/15:1(11Z)/18:1(11Z)/24:1(11Z))
CL(15:0/15:1(11Z)/18:1(11Z)/24:1(9Z)) + Water => Pentadecanoic acid + MLCL(0:0/15:1(11Z)/18:1(11Z)/24:1(9Z))
CL(15:0/15:1(11Z)/18:1(9Z)/18:1(11Z)) + Water => Pentadecanoic acid + MLCL(0:0/15:1(11Z)/18:1(9Z)/18:1(11Z))
CL(15:0/15:1(11Z)/18:1(9Z)/18:1(9Z)) + Water => Pentadecanoic acid + MLCL(0:0/15:1(11Z)/18:1(9Z)/18:1(9Z))
CL(15:0/15:1(11Z)/18:1(9Z)/20:0) + Water => Pentadecanoic acid + MLCL(0:0/15:1(11Z)/18:1(9Z)/20:0)
CL(15:0/15:1(11Z)/18:1(9Z)/20:1(11Z)) + Water => Pentadecanoic acid + MLCL(0:0/15:1(11Z)/18:1(9Z)/20:1(11Z))
CL(15:0/15:1(11Z)/18:1(9Z)/20:1(13Z)) + Water => Pentadecanoic acid + MLCL(0:0/15:1(11Z)/18:1(9Z)/20:1(13Z))
CL(15:0/15:1(11Z)/18:1(9Z)/22:0) + Water => Pentadecanoic acid + MLCL(0:0/15:1(11Z)/18:1(9Z)/22:0)
CL(15:0/15:1(11Z)/18:1(9Z)/22:1(11Z)) + Water => Pentadecanoic acid + MLCL(0:0/15:1(11Z)/18:1(9Z)/22:1(11Z))
CL(15:0/15:1(11Z)/18:1(9Z)/22:1(9Z)) + Water => Pentadecanoic acid + MLCL(0:0/15:1(11Z)/18:1(9Z)/22:1(9Z))
CL(15:0/15:1(11Z)/18:1(9Z)/24:0) + Water => Pentadecanoic acid + MLCL(0:0/15:1(11Z)/18:1(9Z)/24:0)
CL(15:0/15:1(11Z)/18:1(9Z)/24:1(11Z)) + Water => Pentadecanoic acid + MLCL(0:0/15:1(11Z)/18:1(9Z)/24:1(11Z))
CL(15:0/15:1(11Z)/18:1(9Z)/24:1(9Z)) + Water => Pentadecanoic acid + MLCL(0:0/15:1(11Z)/18:1(9Z)/24:1(9Z))
CL(15:0/15:1(11Z)/20:0/20:0) + Water => Pentadecanoic acid + MLCL(0:0/15:1(11Z)/20:0/20:0)
CL(15:0/15:1(11Z)/20:0/20:1(11Z)) + Water => Pentadecanoic acid + MLCL(0:0/15:1(11Z)/20:0/20:1(11Z))
CL(15:0/15:1(11Z)/20:0/20:1(13Z)) + Water => Pentadecanoic acid + MLCL(0:0/15:1(11Z)/20:0/20:1(13Z))
CL(15:0/15:1(11Z)/20:0/22:0) + Water => Pentadecanoic acid + MLCL(0:0/15:1(11Z)/20:0/22:0)
CL(15:0/15:1(11Z)/20:0/22:1(11Z)) + Water => Pentadecanoic acid + MLCL(0:0/15:1(11Z)/20:0/22:1(11Z))
CL(15:0/15:1(11Z)/20:0/22:1(9Z)) + Water => Pentadecanoic acid + MLCL(0:0/15:1(11Z)/20:0/22:1(9Z))
CL(15:0/15:1(11Z)/20:1(11Z)/20:1(11Z)) + Water => Pentadecanoic acid + MLCL(0:0/15:1(11Z)/20:1(11Z)/20:1(11Z))
CL(15:0/15:1(11Z)/20:1(11Z)/20:1(13Z)) + Water => Pentadecanoic acid + MLCL(0:0/15:1(11Z)/20:1(11Z)/20:1(13Z))
CL(15:0/15:1(11Z)/20:1(11Z)/22:0) + Water => Pentadecanoic acid + MLCL(0:0/15:1(11Z)/20:1(11Z)/22:0)
CL(15:0/15:1(11Z)/20:1(11Z)/22:1(11Z)) + Water => Pentadecanoic acid + MLCL(0:0/15:1(11Z)/20:1(11Z)/22:1(11Z))
CL(15:0/15:1(11Z)/20:1(11Z)/22:1(9Z)) + Water => Pentadecanoic acid + MLCL(0:0/15:1(11Z)/20:1(11Z)/22:1(9Z))
CL(15:0/15:1(11Z)/20:1(13Z)/20:1(11Z)) + Water => Pentadecanoic acid + MLCL(0:0/15:1(11Z)/20:1(13Z)/20:1(11Z))
CL(15:0/15:1(11Z)/20:1(13Z)/20:1(13Z)) + Water => Pentadecanoic acid + MLCL(0:0/15:1(11Z)/20:1(13Z)/20:1(13Z))
CL(15:0/15:1(11Z)/20:1(13Z)/22:0) + Water => Pentadecanoic acid + MLCL(0:0/15:1(11Z)/20:1(13Z)/22:0)
CL(15:0/15:1(11Z)/20:1(13Z)/22:1(11Z)) + Water => Pentadecanoic acid + MLCL(0:0/15:1(11Z)/20:1(13Z)/22:1(11Z))
CL(15:0/15:1(11Z)/20:1(13Z)/22:1(9Z)) + Water => Pentadecanoic acid + MLCL(0:0/15:1(11Z)/20:1(13Z)/22:1(9Z))
CL(15:0/15:1(9Z)/15:0/15:1(11Z)) + Water => Pentadecanoic acid + MLCL(0:0/15:1(9Z)/15:0/15:1(11Z))
CL(15:0/15:1(9Z)/15:0/15:1(9Z)) + Water => Pentadecanoic acid + MLCL(0:0/15:1(9Z)/15:0/15:1(9Z))
CL(15:0/15:1(9Z)/15:1(11Z)/15:1(11Z)) + Water => Pentadecanoic acid + MLCL(0:0/15:1(9Z)/15:1(11Z)/15:1(11Z))
CL(15:0/15:1(9Z)/15:1(11Z)/15:1(9Z)) + Water => Pentadecanoic acid + MLCL(0:0/15:1(9Z)/15:1(11Z)/15:1(9Z))
CL(15:0/15:1(9Z)/15:1(11Z)/23:1(11Z)) + Water => Pentadecanoic acid + MLCL(0:0/15:1(9Z)/15:1(11Z)/23:1(11Z))
CL(15:0/15:1(9Z)/15:1(11Z)/23:1(9Z)) + Water => Pentadecanoic acid + MLCL(0:0/15:1(9Z)/15:1(11Z)/23:1(9Z))
CL(15:0/15:1(9Z)/15:1(11Z)/25:0) + Water => Pentadecanoic acid + MLCL(0:0/15:1(9Z)/15:1(11Z)/25:0)
CL(15:0/15:1(9Z)/15:1(11Z)/25:1(11Z)) + Water => Pentadecanoic acid + MLCL(0:0/15:1(9Z)/15:1(11Z)/25:1(11Z))
CL(15:0/15:1(9Z)/15:1(11Z)/25:1(9Z)) + Water => Pentadecanoic acid + MLCL(0:0/15:1(9Z)/15:1(11Z)/25:1(9Z))
CL(15:0/15:1(9Z)/15:1(11Z)/27:0) + Water => Pentadecanoic acid + MLCL(0:0/15:1(9Z)/15:1(11Z)/27:0)
CL(15:0/15:1(9Z)/15:1(11Z)/27:1(11Z)) + Water => Pentadecanoic acid + MLCL(0:0/15:1(9Z)/15:1(11Z)/27:1(11Z))
CL(15:0/15:1(9Z)/15:1(11Z)/27:1(9Z)) + Water => Pentadecanoic acid + MLCL(0:0/15:1(9Z)/15:1(11Z)/27:1(9Z))
CL(15:0/15:1(9Z)/15:1(9Z)/15:1(11Z)) + Water => Pentadecanoic acid + MLCL(0:0/15:1(9Z)/15:1(9Z)/15:1(11Z))
CL(15:0/15:1(9Z)/15:1(9Z)/15:1(9Z)) + Water => Pentadecanoic acid + MLCL(0:0/15:1(9Z)/15:1(9Z)/15:1(9Z))
CL(15:0/15:1(9Z)/15:1(9Z)/23:1(11Z)) + Water => Pentadecanoic acid + MLCL(0:0/15:1(9Z)/15:1(9Z)/23:1(11Z))
CL(15:0/15:1(9Z)/15:1(9Z)/23:1(9Z)) + Water => Pentadecanoic acid + MLCL(0:0/15:1(9Z)/15:1(9Z)/23:1(9Z))
CL(15:0/15:1(9Z)/15:1(9Z)/25:0) + Water => Pentadecanoic acid + MLCL(0:0/15:1(9Z)/15:1(9Z)/25:0)
CL(15:0/15:1(9Z)/15:1(9Z)/25:1(11Z)) + Water => Pentadecanoic acid + MLCL(0:0/15:1(9Z)/15:1(9Z)/25:1(11Z))
CL(15:0/15:1(9Z)/15:1(9Z)/25:1(9Z)) + Water => Pentadecanoic acid + MLCL(0:0/15:1(9Z)/15:1(9Z)/25:1(9Z))
CL(15:0/15:1(9Z)/15:1(9Z)/27:0) + Water => Pentadecanoic acid + MLCL(0:0/15:1(9Z)/15:1(9Z)/27:0)
CL(15:0/15:1(9Z)/15:1(9Z)/27:1(11Z)) + Water => Pentadecanoic acid + MLCL(0:0/15:1(9Z)/15:1(9Z)/27:1(11Z))
CL(15:0/15:1(9Z)/15:1(9Z)/27:1(9Z)) + Water => Pentadecanoic acid + MLCL(0:0/15:1(9Z)/15:1(9Z)/27:1(9Z))
CL(15:0/15:1(9Z)/16:0/16:0) + Water => Pentadecanoic acid + MLCL(0:0/15:1(9Z)/16:0/16:0)
CL(15:0/15:1(9Z)/16:0/16:1(11Z)) + Water => Pentadecanoic acid + MLCL(0:0/15:1(9Z)/16:0/16:1(11Z))
CL(15:0/15:1(9Z)/16:0/16:1(9Z)) + Water => Pentadecanoic acid + MLCL(0:0/15:1(9Z)/16:0/16:1(9Z))
CL(15:0/15:1(9Z)/16:0/18:0) + Water => Pentadecanoic acid + MLCL(0:0/15:1(9Z)/16:0/18:0)
CL(15:0/15:1(9Z)/16:0/18:1(11Z)) + Water => Pentadecanoic acid + MLCL(0:0/15:1(9Z)/16:0/18:1(11Z))
CL(15:0/15:1(9Z)/16:0/18:1(9Z)) + Water => Pentadecanoic acid + MLCL(0:0/15:1(9Z)/16:0/18:1(9Z))
CL(15:0/15:1(9Z)/16:0/20:0) + Water => Pentadecanoic acid + MLCL(0:0/15:1(9Z)/16:0/20:0)
CL(15:0/15:1(9Z)/16:0/20:1(11Z)) + Water => Pentadecanoic acid + MLCL(0:0/15:1(9Z)/16:0/20:1(11Z))
CL(15:0/15:1(9Z)/16:0/20:1(13Z)) + Water => Pentadecanoic acid + MLCL(0:0/15:1(9Z)/16:0/20:1(13Z))
CL(15:0/15:1(9Z)/16:0/22:0) + Water => Pentadecanoic acid + MLCL(0:0/15:1(9Z)/16:0/22:0)
CL(15:0/15:1(9Z)/16:0/22:1(11Z)) + Water => Pentadecanoic acid + MLCL(0:0/15:1(9Z)/16:0/22:1(11Z))
CL(15:0/15:1(9Z)/16:0/22:1(9Z)) + Water => Pentadecanoic acid + MLCL(0:0/15:1(9Z)/16:0/22:1(9Z))
CL(15:0/15:1(9Z)/16:0/24:0) + Water => Pentadecanoic acid + MLCL(0:0/15:1(9Z)/16:0/24:0)
CL(15:0/15:1(9Z)/16:0/24:1(11Z)) + Water => Pentadecanoic acid + MLCL(0:0/15:1(9Z)/16:0/24:1(11Z))
CL(15:0/15:1(9Z)/16:0/24:1(9Z)) + Water => Pentadecanoic acid + MLCL(0:0/15:1(9Z)/16:0/24:1(9Z))
CL(15:0/15:1(9Z)/16:0/26:0) + Water => Pentadecanoic acid + MLCL(0:0/15:1(9Z)/16:0/26:0)
CL(15:0/15:1(9Z)/16:0/26:1(11Z)) + Water => Pentadecanoic acid + MLCL(0:0/15:1(9Z)/16:0/26:1(11Z))
CL(15:0/15:1(9Z)/16:0/26:1(9Z)) + Water => Pentadecanoic acid + MLCL(0:0/15:1(9Z)/16:0/26:1(9Z))
CL(15:0/15:1(9Z)/16:1(11Z)/16:1(11Z)) + Water => Pentadecanoic acid + MLCL(0:0/15:1(9Z)/16:1(11Z)/16:1(11Z))
CL(15:0/15:1(9Z)/16:1(11Z)/16:1(9Z)) + Water => Pentadecanoic acid + MLCL(0:0/15:1(9Z)/16:1(11Z)/16:1(9Z))
CL(15:0/15:1(9Z)/16:1(11Z)/18:0) + Water => Pentadecanoic acid + MLCL(0:0/15:1(9Z)/16:1(11Z)/18:0)
CL(15:0/15:1(9Z)/16:1(11Z)/18:1(11Z)) + Water => Pentadecanoic acid + MLCL(0:0/15:1(9Z)/16:1(11Z)/18:1(11Z))
CL(15:0/15:1(9Z)/16:1(11Z)/18:1(9Z)) + Water => Pentadecanoic acid + MLCL(0:0/15:1(9Z)/16:1(11Z)/18:1(9Z))
CL(15:0/15:1(9Z)/16:1(11Z)/20:0) + Water => Pentadecanoic acid + MLCL(0:0/15:1(9Z)/16:1(11Z)/20:0)
CL(15:0/15:1(9Z)/16:1(11Z)/20:1(11Z)) + Water => Pentadecanoic acid + MLCL(0:0/15:1(9Z)/16:1(11Z)/20:1(11Z))
CL(15:0/15:1(9Z)/16:1(11Z)/20:1(13Z)) + Water => Pentadecanoic acid + MLCL(0:0/15:1(9Z)/16:1(11Z)/20:1(13Z))
CL(15:0/15:1(9Z)/16:1(11Z)/22:0) + Water => Pentadecanoic acid + MLCL(0:0/15:1(9Z)/16:1(11Z)/22:0)
CL(15:0/15:1(9Z)/16:1(11Z)/22:1(11Z)) + Water => Pentadecanoic acid + MLCL(0:0/15:1(9Z)/16:1(11Z)/22:1(11Z))
CL(15:0/15:1(9Z)/16:1(11Z)/22:1(9Z)) + Water => Pentadecanoic acid + MLCL(0:0/15:1(9Z)/16:1(11Z)/22:1(9Z))
CL(15:0/15:1(9Z)/16:1(11Z)/24:0) + Water => Pentadecanoic acid + MLCL(0:0/15:1(9Z)/16:1(11Z)/24:0)
CL(15:0/15:1(9Z)/16:1(11Z)/24:1(11Z)) + Water => Pentadecanoic acid + MLCL(0:0/15:1(9Z)/16:1(11Z)/24:1(11Z))
CL(15:0/15:1(9Z)/16:1(11Z)/24:1(9Z)) + Water => Pentadecanoic acid + MLCL(0:0/15:1(9Z)/16:1(11Z)/24:1(9Z))
CL(15:0/15:1(9Z)/16:1(11Z)/26:0) + Water => Pentadecanoic acid + MLCL(0:0/15:1(9Z)/16:1(11Z)/26:0)
CL(15:0/15:1(9Z)/16:1(11Z)/26:1(11Z)) + Water => Pentadecanoic acid + MLCL(0:0/15:1(9Z)/16:1(11Z)/26:1(11Z))
CL(15:0/15:1(9Z)/16:1(11Z)/26:1(9Z)) + Water => Pentadecanoic acid + MLCL(0:0/15:1(9Z)/16:1(11Z)/26:1(9Z))
CL(15:0/15:1(9Z)/16:1(9Z)/16:1(11Z)) + Water => Pentadecanoic acid + MLCL(0:0/15:1(9Z)/16:1(9Z)/16:1(11Z))
CL(15:0/15:1(9Z)/16:1(9Z)/16:1(9Z)) + Water => Pentadecanoic acid + MLCL(0:0/15:1(9Z)/16:1(9Z)/16:1(9Z))
CL(15:0/15:1(9Z)/16:1(9Z)/18:0) + Water => Pentadecanoic acid + MLCL(0:0/15:1(9Z)/16:1(9Z)/18:0)
CL(15:0/15:1(9Z)/16:1(9Z)/18:1(11Z)) + Water => Pentadecanoic acid + MLCL(0:0/15:1(9Z)/16:1(9Z)/18:1(11Z))
CL(15:0/15:1(9Z)/16:1(9Z)/18:1(9Z)) + Water => Pentadecanoic acid + MLCL(0:0/15:1(9Z)/16:1(9Z)/18:1(9Z))
CL(15:0/15:1(9Z)/16:1(9Z)/20:0) + Water => Pentadecanoic acid + MLCL(0:0/15:1(9Z)/16:1(9Z)/20:0)
CL(15:0/15:1(9Z)/16:1(9Z)/20:1(11Z)) + Water => Pentadecanoic acid + MLCL(0:0/15:1(9Z)/16:1(9Z)/20:1(11Z))
CL(15:0/15:1(9Z)/16:1(9Z)/20:1(13Z)) + Water => Pentadecanoic acid + MLCL(0:0/15:1(9Z)/16:1(9Z)/20:1(13Z))
CL(15:0/15:1(9Z)/16:1(9Z)/22:0) + Water => Pentadecanoic acid + MLCL(0:0/15:1(9Z)/16:1(9Z)/22:0)
CL(15:0/15:1(9Z)/16:1(9Z)/22:1(11Z)) + Water => Pentadecanoic acid + MLCL(0:0/15:1(9Z)/16:1(9Z)/22:1(11Z))
CL(15:0/15:1(9Z)/16:1(9Z)/22:1(9Z)) + Water => Pentadecanoic acid + MLCL(0:0/15:1(9Z)/16:1(9Z)/22:1(9Z))
CL(15:0/15:1(9Z)/16:1(9Z)/24:0) + Water => Pentadecanoic acid + MLCL(0:0/15:1(9Z)/16:1(9Z)/24:0)
CL(15:0/15:1(9Z)/16:1(9Z)/24:1(11Z)) + Water => Pentadecanoic acid + MLCL(0:0/15:1(9Z)/16:1(9Z)/24:1(11Z))
CL(15:0/15:1(9Z)/16:1(9Z)/24:1(9Z)) + Water => Pentadecanoic acid + MLCL(0:0/15:1(9Z)/16:1(9Z)/24:1(9Z))
CL(15:0/15:1(9Z)/16:1(9Z)/26:0) + Water => Pentadecanoic acid + MLCL(0:0/15:1(9Z)/16:1(9Z)/26:0)
CL(15:0/15:1(9Z)/16:1(9Z)/26:1(11Z)) + Water => Pentadecanoic acid + MLCL(0:0/15:1(9Z)/16:1(9Z)/26:1(11Z))
CL(15:0/15:1(9Z)/16:1(9Z)/26:1(9Z)) + Water => Pentadecanoic acid + MLCL(0:0/15:1(9Z)/16:1(9Z)/26:1(9Z))
CL(15:0/15:1(9Z)/18:0/18:0) + Water => Pentadecanoic acid + MLCL(0:0/15:1(9Z)/18:0/18:0)
CL(15:0/15:1(9Z)/18:0/18:1(11Z)) + Water => Pentadecanoic acid + MLCL(0:0/15:1(9Z)/18:0/18:1(11Z))
CL(15:0/15:1(9Z)/18:0/18:1(9Z)) + Water => Pentadecanoic acid + MLCL(0:0/15:1(9Z)/18:0/18:1(9Z))
CL(15:0/15:1(9Z)/18:0/20:0) + Water => Pentadecanoic acid + MLCL(0:0/15:1(9Z)/18:0/20:0)
CL(15:0/15:1(9Z)/18:0/20:1(11Z)) + Water => Pentadecanoic acid + MLCL(0:0/15:1(9Z)/18:0/20:1(11Z))
CL(15:0/15:1(9Z)/18:0/20:1(13Z)) + Water => Pentadecanoic acid + MLCL(0:0/15:1(9Z)/18:0/20:1(13Z))
CL(15:0/15:1(9Z)/18:0/22:0) + Water => Pentadecanoic acid + MLCL(0:0/15:1(9Z)/18:0/22:0)
CL(15:0/15:1(9Z)/18:0/22:1(11Z)) + Water => Pentadecanoic acid + MLCL(0:0/15:1(9Z)/18:0/22:1(11Z))
CL(15:0/15:1(9Z)/18:0/22:1(9Z)) + Water => Pentadecanoic acid + MLCL(0:0/15:1(9Z)/18:0/22:1(9Z))
CL(15:0/15:1(9Z)/18:0/24:0) + Water => Pentadecanoic acid + MLCL(0:0/15:1(9Z)/18:0/24:0)
CL(15:0/15:1(9Z)/18:0/24:1(11Z)) + Water => Pentadecanoic acid + MLCL(0:0/15:1(9Z)/18:0/24:1(11Z))
CL(15:0/15:1(9Z)/18:0/24:1(9Z)) + Water => Pentadecanoic acid + MLCL(0:0/15:1(9Z)/18:0/24:1(9Z))
CL(15:0/15:1(9Z)/18:1(11Z)/18:1(11Z)) + Water => Pentadecanoic acid + MLCL(0:0/15:1(9Z)/18:1(11Z)/18:1(11Z))
CL(15:0/15:1(9Z)/18:1(11Z)/18:1(9Z)) + Water => Pentadecanoic acid + MLCL(0:0/15:1(9Z)/18:1(11Z)/18:1(9Z))
CL(15:0/15:1(9Z)/18:1(11Z)/20:0) + Water => Pentadecanoic acid + MLCL(0:0/15:1(9Z)/18:1(11Z)/20:0)
CL(15:0/15:1(9Z)/18:1(11Z)/20:1(11Z)) + Water => Pentadecanoic acid + MLCL(0:0/15:1(9Z)/18:1(11Z)/20:1(11Z))
CL(15:0/15:1(9Z)/18:1(11Z)/20:1(13Z)) + Water => Pentadecanoic acid + MLCL(0:0/15:1(9Z)/18:1(11Z)/20:1(13Z))
CL(15:0/15:1(9Z)/18:1(11Z)/22:0) + Water => Pentadecanoic acid + MLCL(0:0/15:1(9Z)/18:1(11Z)/22:0)
CL(15:0/15:1(9Z)/18:1(11Z)/22:1(11Z)) + Water => Pentadecanoic acid + MLCL(0:0/15:1(9Z)/18:1(11Z)/22:1(11Z))
CL(15:0/15:1(9Z)/18:1(11Z)/22:1(9Z)) + Water => Pentadecanoic acid + MLCL(0:0/15:1(9Z)/18:1(11Z)/22:1(9Z))
CL(15:0/15:1(9Z)/18:1(11Z)/24:0) + Water => Pentadecanoic acid + MLCL(0:0/15:1(9Z)/18:1(11Z)/24:0)
CL(15:0/15:1(9Z)/18:1(11Z)/24:1(11Z)) + Water => Pentadecanoic acid + MLCL(0:0/15:1(9Z)/18:1(11Z)/24:1(11Z))
CL(15:0/15:1(9Z)/18:1(11Z)/24:1(9Z)) + Water => Pentadecanoic acid + MLCL(0:0/15:1(9Z)/18:1(11Z)/24:1(9Z))
CL(15:0/15:1(9Z)/18:1(9Z)/18:1(11Z)) + Water => Pentadecanoic acid + MLCL(0:0/15:1(9Z)/18:1(9Z)/18:1(11Z))
CL(15:0/15:1(9Z)/18:1(9Z)/18:1(9Z)) + Water => Pentadecanoic acid + MLCL(0:0/15:1(9Z)/18:1(9Z)/18:1(9Z))
CL(15:0/15:1(9Z)/18:1(9Z)/20:0) + Water => Pentadecanoic acid + MLCL(0:0/15:1(9Z)/18:1(9Z)/20:0)
CL(15:0/15:1(9Z)/18:1(9Z)/20:1(11Z)) + Water => Pentadecanoic acid + MLCL(0:0/15:1(9Z)/18:1(9Z)/20:1(11Z))
CL(15:0/15:1(9Z)/18:1(9Z)/20:1(13Z)) + Water => Pentadecanoic acid + MLCL(0:0/15:1(9Z)/18:1(9Z)/20:1(13Z))
CL(15:0/15:1(9Z)/18:1(9Z)/22:0) + Water => Pentadecanoic acid + MLCL(0:0/15:1(9Z)/18:1(9Z)/22:0)
CL(15:0/15:1(9Z)/18:1(9Z)/22:1(11Z)) + Water => Pentadecanoic acid + MLCL(0:0/15:1(9Z)/18:1(9Z)/22:1(11Z))
CL(15:0/15:1(9Z)/18:1(9Z)/22:1(9Z)) + Water => Pentadecanoic acid + MLCL(0:0/15:1(9Z)/18:1(9Z)/22:1(9Z))
CL(15:0/15:1(9Z)/18:1(9Z)/24:0) + Water => Pentadecanoic acid + MLCL(0:0/15:1(9Z)/18:1(9Z)/24:0)
CL(15:0/15:1(9Z)/18:1(9Z)/24:1(11Z)) + Water => Pentadecanoic acid + MLCL(0:0/15:1(9Z)/18:1(9Z)/24:1(11Z))
CL(15:0/15:1(9Z)/18:1(9Z)/24:1(9Z)) + Water => Pentadecanoic acid + MLCL(0:0/15:1(9Z)/18:1(9Z)/24:1(9Z))
CL(15:0/15:1(9Z)/20:0/20:0) + Water => Pentadecanoic acid + MLCL(0:0/15:1(9Z)/20:0/20:0)
CL(15:0/15:1(9Z)/20:0/20:1(11Z)) + Water => Pentadecanoic acid + MLCL(0:0/15:1(9Z)/20:0/20:1(11Z))
CL(15:0/15:1(9Z)/20:0/20:1(13Z)) + Water => Pentadecanoic acid + MLCL(0:0/15:1(9Z)/20:0/20:1(13Z))
CL(15:0/15:1(9Z)/20:0/22:0) + Water => Pentadecanoic acid + MLCL(0:0/15:1(9Z)/20:0/22:0)
CL(15:0/15:1(9Z)/20:0/22:1(11Z)) + Water => Pentadecanoic acid + MLCL(0:0/15:1(9Z)/20:0/22:1(11Z))
CL(15:0/15:1(9Z)/20:0/22:1(9Z)) + Water => Pentadecanoic acid + MLCL(0:0/15:1(9Z)/20:0/22:1(9Z))
CL(15:0/15:1(9Z)/20:1(11Z)/20:1(11Z)) + Water => Pentadecanoic acid + MLCL(0:0/15:1(9Z)/20:1(11Z)/20:1(11Z))
CL(15:0/15:1(9Z)/20:1(11Z)/20:1(13Z)) + Water => Pentadecanoic acid + MLCL(0:0/15:1(9Z)/20:1(11Z)/20:1(13Z))
CL(15:0/15:1(9Z)/20:1(11Z)/22:0) + Water => Pentadecanoic acid + MLCL(0:0/15:1(9Z)/20:1(11Z)/22:0)
CL(15:0/15:1(9Z)/20:1(11Z)/22:1(11Z)) + Water => Pentadecanoic acid + MLCL(0:0/15:1(9Z)/20:1(11Z)/22:1(11Z))
CL(15:0/15:1(9Z)/20:1(11Z)/22:1(9Z)) + Water => Pentadecanoic acid + MLCL(0:0/15:1(9Z)/20:1(11Z)/22:1(9Z))
CL(15:0/15:1(9Z)/20:1(13Z)/20:1(11Z)) + Water => Pentadecanoic acid + MLCL(0:0/15:1(9Z)/20:1(13Z)/20:1(11Z))
CL(15:0/15:1(9Z)/20:1(13Z)/20:1(13Z)) + Water => Pentadecanoic acid + MLCL(0:0/15:1(9Z)/20:1(13Z)/20:1(13Z))
CL(15:0/15:1(9Z)/20:1(13Z)/22:0) + Water => Pentadecanoic acid + MLCL(0:0/15:1(9Z)/20:1(13Z)/22:0)
CL(15:0/15:1(9Z)/20:1(13Z)/22:1(11Z)) + Water => Pentadecanoic acid + MLCL(0:0/15:1(9Z)/20:1(13Z)/22:1(11Z))
CL(15:0/15:1(9Z)/20:1(13Z)/22:1(9Z)) + Water => Pentadecanoic acid + MLCL(0:0/15:1(9Z)/20:1(13Z)/22:1(9Z))
CL(15:0/16:0/15:0/16:0) + Water => Pentadecanoic acid + MLCL(0:0/16:0/15:0/16:0)
CL(15:0/16:0/16:0/23:1(11Z)) + Water => Pentadecanoic acid + MLCL(0:0/16:0/16:0/23:1(11Z))
CL(15:0/16:0/16:0/23:1(9Z)) + Water => Pentadecanoic acid + MLCL(0:0/16:0/16:0/23:1(9Z))
CL(15:0/16:0/16:0/25:0) + Water => Pentadecanoic acid + MLCL(0:0/16:0/16:0/25:0)
CL(15:0/16:0/16:0/25:1(11Z)) + Water => Pentadecanoic acid + MLCL(0:0/16:0/16:0/25:1(11Z))
CL(15:0/16:0/16:0/25:1(9Z)) + Water => Pentadecanoic acid + MLCL(0:0/16:0/16:0/25:1(9Z))
CL(15:0/16:0/16:1(11Z)/23:1(11Z)) + Water => Pentadecanoic acid + MLCL(0:0/16:0/16:1(11Z)/23:1(11Z))
CL(15:0/16:0/16:1(11Z)/23:1(9Z)) + Water => Pentadecanoic acid + MLCL(0:0/16:0/16:1(11Z)/23:1(9Z))
CL(15:0/16:0/16:1(11Z)/25:0) + Water => Pentadecanoic acid + MLCL(0:0/16:0/16:1(11Z)/25:0)
CL(15:0/16:0/16:1(11Z)/25:1(11Z)) + Water => Pentadecanoic acid + MLCL(0:0/16:0/16:1(11Z)/25:1(11Z))
CL(15:0/16:0/16:1(11Z)/25:1(9Z)) + Water => Pentadecanoic acid + MLCL(0:0/16:0/16:1(11Z)/25:1(9Z))
CL(15:0/16:0/16:1(9Z)/23:1(11Z)) + Water => Pentadecanoic acid + MLCL(0:0/16:0/16:1(9Z)/23:1(11Z))

Enzyme or complex: Cardiolipin-specific phospholipase (Cardiolipin-specific deacylase 1, mitochondrial, CLD1, UniProt P53264) (part 32 of 37)